1311.625 (emmamglass/ProbioticsAndWomensHealth): Pyruvate metabolism
Organism: Streptococcus agalactiae
9 reactions and 17 genes.
The model file names no subsystems; reactions are grouped by the subsystem or pathway that their identifiers have in BiGG, VMH, KEGG or MetaCyc, so a group may be only a fragment of its pathway.
Identifiers like san:gbs0568 are KEGG genes, often of other species, which seem to stand in for this genome's matching genes.

reaction | equation | compartment | EC | gene rule | PMID
rxn33079_c: Glyoxalase Ii | (R)-S-Lactoylglutathione + H2O <-> GSH + D-Lactate + H+ | cytosol | 3.1.2.6 | san:gbs0568 or erm:EYR00_07515 or ccb:Clocel_2069 or phx:KGNDJEFE_00345 or vpn:A21D_03240 | -
rxn38132_c: (R)-S-Lactoylglutathione methylglyoxal-lyase (isomerizing) | (R)-S-Lactoylglutathione <-> 2-Oxopropanal + GSH | cytosol | 4.4.1.5 | sagt:GBSCOH1_1397 or sagt:GBSCOH1_1340 or sag:SAG1541 or aua:M673_00865 | -
rxn34235_c: D-Lactate Dehydrogenase | NAD + D-Lactate <-> NADH + Pyruvate + H+ | cytosol | 1.1.1.28 | sag:SAG0695 | -
rxn20655_c: Ppdk | ATP + Phosphate + Pyruvate -> Phosphoenolpyruvate + PPi + AMP + 2 H+ | cytosol | 2.7.9.1 | sagt:GBSCOH1_1521 | -
rxn32421_c: Phosphoenolpyruvate Carboxylase | H2O + CO2 + Phosphoenolpyruvate <-> Phosphate + Oxaloacetate + H+ | cytosol | 4.1.1.31 | sagt:GBSCOH1_0686 | -
rxn01667_c: NTP:pyruvate O2-phosphotransferase | NTP + Pyruvate <-> NDP + Phosphoenolpyruvate + H+ | cytosol | 2.7.1.40 | sagi:MSA_10650 | -
rxn34258_c: Pyruvate Formate Lyase | CoA + Pyruvate <-> Formate + Acetyl-CoA | cytosol | 2.3.1.54 | sagt:GBSCOH1_0312 or sag:SAG1727 | -
rxn37872_c: 'malic' enzyme | L-Malate + NAD <-> NADH + CO2 + Pyruvate | cytosol | 1.1.1.38, 1.1.1.39 | sak:SAK_1878 | -
rxn34196_c: Acylphosphatase | H2O + Acetylphosphate -> Phosphate + Acetate + H+ | cytosol | 3.6.1.7 | sag:SAG1607 | -